Folate Metabolism in Klebsiella pneumoniae subsp. pneumoniae MGH 78578
Subsystem of OptFlux repository model iYL1228, a genome-scale metabolic model of Klebsiella pneumoniae subsp. pneumoniae MGH 78578. It holds 6 reactions and 8 genes.

1. Glycolaldehyde dehydrogenase, EC 1.2.1.21
   Glycolaldehyde + H2O + NAD+ => Glycolate + 2 H+ + NADH  (cytoplasm)
   Genes: KPN_01501

2. formyltetrahydrofolate deformylase, EC 3.5.1.10
   10-Formyltetrahydrofolate + H2O => Formate + H+ + 5,6,7,8-Tetrahydrofolate  (cytoplasm)
   Genes: KPN_02206

3. Glycine Cleavage System, EC 1.4.4.2, 1.8.1.4, 2.1.2.10
   Glycine + NAD+ + 5,6,7,8-Tetrahydrofolate => CO2 + 5,10-Methylenetetrahydrofolate + NADH + Ammonium  (cytoplasm)
   Genes: KPN_03340 and KPN_00120 and KPN_03339 and KPN_03341

4. methylenetetrahydrofolate dehydrogenase (NADP), EC 1.5.1.5
   5,10-Methylenetetrahydrofolate + NADP+ <=> 5,10-Methenyltetrahydrofolate + NADPH  (cytoplasm)
   Genes: KPN_00484

5. methenyltetrahydrofolate cyclohydrolase, EC 1.5.1.15, 3.5.4.9
   H2O + 5,10-Methenyltetrahydrofolate <=> 10-Formyltetrahydrofolate + H+  (cytoplasm)
   Genes: KPN_00484

6. 5,10-methylenetetrahydrofolate reductase (NADH), EC 1.5.1.20
   2 H+ + 5,10-Methylenetetrahydrofolate + NADH => 5-Methyltetrahydrofolate + NAD+  (cytoplasm)
   Genes: KPN_04239

Genes: KPN_02206, KPN_01501, KPN_03340, KPN_00120, KPN_03339, KPN_03341, KPN_00484, KPN_04239